Aminobenzoate degradation in Senegalimassilia anaerobia JC110
Subsystem of 1034345.3 (emmamglass/ProbioticsAndWomensHealth), a genome-scale metabolic model of Senegalimassilia anaerobia JC110. It holds 5 reactions and 7 genes.
The model file names no subsystems; reactions are grouped by the subsystem or pathway that their identifiers have in BiGG, VMH, KEGG or MetaCyc, so a group may be only a fragment of its pathway.
Identifiers like pstg:E8M01_18255 are KEGG genes, often of other species, which seem to stand in for this genome's matching genes.

reaction | equation | compartment | EC | gene rule | PMID
vanillin:NAD oxidoreductase | Vanillin + H2O + NAD <-> Vanillate + NADH + 2 H+ | cytosol | 1.2.1.67 | pstg:E8M01_18255 | -
Benzoyl phosphate phosphohydrolase | Benzoyl phosphate + H2O -> Benzoate + Phosphate + H+ | cytosol | 3.6.1.7 | thq:T2812B_06155 | -
Acylamide aminohydrolase | Benzamide + H2O -> NH3 + Benzoate | cytosol | 3.5.1.4 | ele:Elen_2928 or ele:Elen_2995 or lagg:B0E33_10030 | -
4-Nitrophenylphosphatase | 4-Nitrophenyl phosphate + H2O <-> Phosphate + PNP | cytosol | 3.1.3.1, 3.1.3.2, 3.1.3.41 | tpro:Ga0080559_TMP3584 | -
4-nitrophenol,NADH:oxygen oxidoreductase (2-hydroxylating) | PNP + NADH + O2 + H+ <-> 4-Nitrocatechol + H2O + NAD | cytosol | 1.14.13.29 | ag:BAD30041 | -

Genes: ag:BAD30041, pstg:E8M01_18255, thq:T2812B_06155, ele:Elen_2928, ele:Elen_2995, lagg:B0E33_10030, tpro:Ga0080559_TMP3584